Bile acid recycling in Homo sapiens
Subsystem of blankName (saracardoso/Metabolic_Models), a genome-scale metabolic model of Homo sapiens. It holds 33 reactions and 16 genes.

- H2O + sulfoglycolithocholate -> glycolithocholate + H+ + sulfate in the cytosol. MAR01847 (EC 3.1.6.2), encoded by STS. PMID 1606923, 10049998.
- AMP + choloyl-CoA + PPi <-> ATP + cholate + CoA in the endoplasmic reticulum. MAR01848 (EC 6.2.1.7), encoded by SLC27A5 or SLC27A2. PMID 10749848, 10884298, 438652.
- cholate [extracellular] + GSH [cytosol] + HCO3- [cytosol] <-> cholate [cytosol] + GSH [extracellular] + HCO3- [extracellular]. MAR01875, encoded by SLC7A9 or SLCO1A2 or SLCO1B3. PMID 11076394, 11076396, 14579113.
- cholate [extracellular] + glutathionyl-leukotriene C4 [cytosol] + HCO3- [cytosol] <-> cholate [cytosol] + glutathionyl-leukotriene C4 [extracellular] + HCO3- [extracellular]. MAR01880, encoded by SLC7A9 or SLCO1A2 or SLCO1B3. PMID 11076394, 11076396, 14579113.
- cholate [extracellular] + HCO3- [cytosol] + S-glutathionyl-2-4-dinitrobenzene [cytosol] <-> cholate [cytosol] + HCO3- [extracellular] + S-glutathionyl-2-4-dinitrobenzene [extracellular]. MAR01881, encoded by SLC7A9 or SLCO1A2 or SLCO1B3. PMID 11076394, 11076396, 14579113.
- cholate [extracellular] + HCO3- [cytosol] + S-glutathionyl-ethacrynic acid [cytosol] <-> cholate [cytosol] + HCO3- [extracellular] + S-glutathionyl-ethacrynic acid [extracellular]. MAR01882, encoded by SLC7A9 or SLCO1A2 or SLCO1B3. PMID 11076394, 11076396, 14579113.
- GSH [cytosol] + HCO3- [cytosol] + taurochenodeoxycholate [extracellular] <-> GSH [extracellular] + HCO3- [extracellular] + taurochenodeoxycholate [cytosol]. MAR01879, encoded by SLC7A9 or SLCO1A2 or SLCO1B3. PMID 11076394, 11076396, 14579113.
- chenodiol [extracellular] + glutathionyl-leukotriene C4 [cytosol] + HCO3- [cytosol] <-> chenodiol [cytosol] + glutathionyl-leukotriene C4 [extracellular] + HCO3- [extracellular]. MAR01886, encoded by SLC7A9 or SLCO1A2 or SLCO1B3. PMID 11076394, 11076396, 14579113.
- ATP [cytosol] + chenodiol [cytosol] + H2O [cytosol] -> ADP [cytosol] + chenodiol [extracellular] + H+ [cytosol] + Pi [cytosol]. MAR01853, encoded by ABCC2 or ABCC1. PMID 14716480, 15209530, 15297262. Closed in the default model.
- chenodiol [extracellular] + 2 Na+ [extracellular] -> chenodiol [cytosol] + 2 Na+ [cytosol]. MAR01864, encoded by SLC10A1 or SLC10A2. PMID 11076396, 11819755, 17404808, 6384004. Closed in the default model.
- chenodiol [extracellular] + HCO3- [cytosol] + S-glutathionyl-2-4-dinitrobenzene [cytosol] -> chenodiol [cytosol] + HCO3- [extracellular] + S-glutathionyl-2-4-dinitrobenzene [extracellular]. MAR01887, encoded by SLC7A9 or SLCO1A2 or SLCO1B3. PMID 11076394, 11076396, 14579113. Closed in the default model.
- chenodiol [extracellular] + HCO3- [cytosol] + S-glutathionyl-ethacrynic acid [cytosol] -> chenodiol [cytosol] + HCO3- [extracellular] + S-glutathionyl-ethacrynic acid [extracellular]. MAR01888, encoded by SLC7A9 or SLCO1A2 or SLCO1B3. PMID 11076394, 11076396, 14579113. Closed in the default model.
- ATP [cytosol] + H2O [cytosol] + taurochenodeoxycholate [cytosol] -> ADP [cytosol] + H+ [cytosol] + Pi [cytosol] + taurochenodeoxycholate [extracellular]. MAR01872, encoded by ABCB11 or ABCC1 or ABCC3 or ABCC4 or SLC51A or SLC51B. PMID 12663868, 17404808, 11076396. Closed in the default model.
- 2 Na+ [extracellular] + taurochenodeoxycholate [extracellular] -> 2 Na+ [cytosol] + taurochenodeoxycholate [cytosol]. MAR01866, encoded by SLC10A1 or SLC10A2. PMID 11076396, 11819755, 17404808, 6384004. Closed in the default model.
- glutathionyl-leukotriene C4 [cytosol] + HCO3- [cytosol] + taurochenodeoxycholate [extracellular] -> glutathionyl-leukotriene C4 [extracellular] + HCO3- [extracellular] + taurochenodeoxycholate [cytosol]. MAR01892, encoded by SLC7A9 or SLCO1A2 or SLCO1B3. PMID 11076394, 11076396, 14579113. Closed in the default model.
- HCO3- [cytosol] + S-glutathionyl-2-4-dinitrobenzene [cytosol] + taurochenodeoxycholate [extracellular] -> HCO3- [extracellular] + S-glutathionyl-2-4-dinitrobenzene [extracellular] + taurochenodeoxycholate [cytosol]. MAR01893, encoded by SLC7A9 or SLCO1A2 or SLCO1B3. PMID 11076394, 11076396, 14579113. Closed in the default model.
- HCO3- [cytosol] + S-glutathionyl-ethacrynic acid [cytosol] + taurochenodeoxycholate [extracellular] -> HCO3- [extracellular] + S-glutathionyl-ethacrynic acid [extracellular] + taurochenodeoxycholate [cytosol]. MAR01894, encoded by SLC7A9 or SLCO1A2 or SLCO1B3. PMID 11076394, 11076396, 14579113. Closed in the default model.
- ATP [cytosol] + bilirubin-bisglucuronoside [cytosol] + H2O [cytosol] -> ADP [cytosol] + bilirubin-bisglucuronoside [extracellular] + H+ [cytosol] + Pi [cytosol]. MAR01896, encoded by ABCC2 or ABCC1 or ABCC3. PMID 16983557, 16847695. Closed in the default model.
- glycocholate [extracellular] + Na+ [extracellular] -> glycocholate [cytosol] + Na+ [cytosol]. MAR01862, encoded by SLC10A1 or SLC10A2. PMID 15297262. Closed in the default model.
- ATP [cytosol] + glycocholate [cytosol] + H2O [cytosol] -> ADP [cytosol] + glycocholate [extracellular] + H+ [cytosol] + Pi [cytosol]. MAR01868, encoded by ABCB11 or ABCC3 or ABCC4 or SLC51A or SLC51B or ABCC11. PMID 12663868, 17404808, 11076396. Closed in the default model.
- glycocholate [extracellular] + 2 Na+ [extracellular] -> glycocholate [cytosol] + 2 Na+ [cytosol]. MAR01863, encoded by SLC10A1 or SLC10A2. PMID 11076396, 11819755, 17404808, 6384004. Closed in the default model.
- glycocholate [extracellular] + GSH [cytosol] + HCO3- [cytosol] -> glycocholate [cytosol] + GSH [extracellular] + HCO3- [extracellular]. MAR01876, encoded by SLC7A9 or SLCO1A2 or SLCO1B3. PMID 11076394, 11076396, 14579113. Closed in the default model.
- glutathionyl-leukotriene C4 [cytosol] + glycocholate [extracellular] + HCO3- [cytosol] -> glutathionyl-leukotriene C4 [extracellular] + glycocholate [cytosol] + HCO3- [extracellular]. MAR01883, encoded by SLC7A9 or SLCO1A2 or SLCO1B3. PMID 11076394, 11076396, 14579113. Closed in the default model.
- glycocholate [extracellular] + HCO3- [cytosol] + S-glutathionyl-2-4-dinitrobenzene [cytosol] -> glycocholate [cytosol] + HCO3- [extracellular] + S-glutathionyl-2-4-dinitrobenzene [extracellular]. MAR01884, encoded by SLC7A9 or SLCO1A2 or SLCO1B3. PMID 11076394, 11076396, 14579113. Closed in the default model.
- glycocholate [extracellular] + HCO3- [cytosol] + S-glutathionyl-ethacrynic acid [cytosol] -> glycocholate [cytosol] + HCO3- [extracellular] + S-glutathionyl-ethacrynic acid [extracellular]. MAR01885, encoded by SLC7A9 or SLCO1A2 or SLCO1B3. PMID 11076394, 11076396, 14579113. Closed in the default model.
- 2 Na+ [extracellular] + taurocholate [extracellular] -> 2 Na+ [cytosol] + taurocholate [cytosol]. MAR01865, encoded by SLC10A1 or SLC10A2. PMID 11076396, 11819755, 17404808, 6384004. Closed in the default model.
- ATP [cytosol] + H2O [cytosol] + taurocholate [cytosol] -> ADP [cytosol] + H+ [cytosol] + Pi [cytosol] + taurocholate [extracellular]. MAR01870, encoded by ABCB11 or ABCC3 or ABCC4 or SLC51A or SLC51B or ABCC11. PMID 12663868, 17404808, 11076396.
- GSH [cytosol] + HCO3- [cytosol] + taurocholate [extracellular] -> GSH [extracellular] + HCO3- [extracellular] + taurocholate [cytosol]. MAR01877, encoded by SLC7A9 or SLCO1A2 or SLCO1B3. PMID 11076394, 11076396, 14579113. Closed in the default model.
- glutathionyl-leukotriene C4 [cytosol] + HCO3- [cytosol] + taurocholate [extracellular] -> glutathionyl-leukotriene C4 [extracellular] + HCO3- [extracellular] + taurocholate [cytosol]. MAR01889, encoded by SLC7A9 or SLCO1A2 or SLCO1B3. PMID 11076394, 11076396, 14579113. Closed in the default model.
- HCO3- [cytosol] + S-glutathionyl-2-4-dinitrobenzene [cytosol] + taurocholate [extracellular] -> HCO3- [extracellular] + S-glutathionyl-2-4-dinitrobenzene [extracellular] + taurocholate [cytosol]. MAR01890, encoded by SLC7A9 or SLCO1A2 or SLCO1B3. PMID 11076394, 11076396, 14579113. Closed in the default model.
- HCO3- [cytosol] + S-glutathionyl-ethacrynic acid [cytosol] + taurocholate [extracellular] -> HCO3- [extracellular] + S-glutathionyl-ethacrynic acid [extracellular] + taurocholate [cytosol]. MAR01891, encoded by SLC7A9 or SLCO1A2 or SLCO1B3. PMID 11076394, 11076396, 14579113. Closed in the default model.
- glycochenodeoxycholate [extracellular] + 2 Na+ [extracellular] -> glycochenodeoxycholate [cytosol] + 2 Na+ [cytosol]. MAR01867, encoded by SLC10A1 or SLC10A2. PMID 11076396, 11819755, 17404808, 6384004. Closed in the default model.
- ATP [cytosol] + glycochenodeoxycholate [cytosol] + H2O [cytosol] -> ADP [cytosol] + glycochenodeoxycholate [extracellular] + H+ [cytosol] + Pi [cytosol]. MAR01874, encoded by ABCB11 or ABCC3 or ABCC4 or SLC51A or SLC51B. PMID 12663868, 17404808, 11076396. Closed in the default model.